Fatty acid synthesis in an organism or community that the file does not name
Subsystem of SRR9206341.asm1 (Gibbons-Lab/2021_microbiome_course_data), a genome-scale metabolic model of an organism or community that the file does not name. It holds 4 reactions and 6 genes.
The model file names no subsystems; reactions are grouped by the subsystem or pathway that their identifiers have in BiGG, VMH, KEGG or MetaCyc, so a group may be only a fragment of its pathway.

1. Fatty acid biosynthesis (n-C14:1)
   Dodecanoyl-ACP (n-C12:0ACP) + 2 H+ + Malonyl-[acyl-carrier protein] + NADPH → Acyl carrier protein + CO2 + H2O + NADP+ + Cis-tetradec-7-enoyl-[acyl-carrier protein] (n-C14:1)  (cytosol)
   Genes: (k141_10_8 and k141_20_20 and k141_49_2) or (k141_10_8 and k141_20_20 and k141_45_57 and k141_49_2)

2. B-ketoacyl synthetase (octadecanoate), EC 2.3.1.41
   Acetyl-CoA + 23 H+ + 8 Malonyl CoA + 16 NADPH → 8 CO2 + 9 CoA + 7 H2O + 16 NADP+ + Octadecanoate (n-C18:0)  (cytosol)
   Genes: (k141_10_8 and k141_45_57 and k141_49_2 and k141_50_69) or (k141_10_8 and k141_45_57 and k141_49_2 and k141_50_69 and k141_69_165)

3. B-ketoacyl synthetase (n-C18:1)
   Acetyl-CoA + 22 H+ + 8 Malonyl CoA + 15 NADPH → 8 CO2 + 9 CoA + 7 H2O + 15 NADP+ + Octadecenoate (n-C18:1)  (cytosol)
   Genes: (k141_10_8 and k141_45_57 and k141_49_2 and k141_50_69) or (k141_10_8 and k141_45_57 and k141_49_2 and k141_50_69 and k141_69_165)

4. B-ketoacyl synthetase (n-C16:1)
   Acetyl-CoA + 19 H+ + 7 Malonyl CoA + 13 NADPH → 7 CO2 + 8 CoA + 6 H2O + Hexadecenoate (n-C16:1) + 13 NADP+  (cytosol)
   Genes: (k141_10_8 and k141_45_57 and k141_49_2 and k141_50_69) or (k141_10_8 and k141_45_57 and k141_49_2 and k141_50_69 and k141_69_165)

Genes: k141_10_8, k141_20_20, k141_49_2, k141_45_57, k141_50_69, k141_69_165